Gut microbiome atlas model msp_0105: Drug metabolism - other enzymes
Organism: Ruminococcus sp. CAG:177 (metagenomic species pangenome msp_0105)
11 reactions.
The model file names no subsystems; reactions are grouped by the subsystem or pathway that their identifiers have in BiGG, VMH, KEGG or MetaCyc, so a group may be only a fragment of its pathway.

- NH3 + Doxifluridine → H2O + H+ + 5'-Deoxy-5-fluorocytidine in the cytosol. 5'-deoxy-5-fluorocytidine aminohydrolase (EC 3.5.4.5), no gene assigned.
- Ribose 1-phosphate + 5-FU ⇌ Phosphate + H+ + 5-Fluorouridine in the cytosol. 5-fluorouridine:phosphate alpha-D-ribosyltransferase (EC 2.4.2.3), no gene assigned.
- ATP + 5-Fluorouridine ⇌ ADP + 5-Fluorouridine monophosphate in the cytosol. ATP:5-fluorouridine 5'-phosphotransferase (EC 2.7.1.48), no gene assigned.
- PRPP + 5-FU → PPi + 5-Fluorouridine monophosphate in the cytosol. 5-fluorouridine monophosphate:diphosphate (EC 2.4.2.10), no gene assigned.
- ATP + Floxuridine → ADP + 5-Fluorodeoxyuridine monophosphate in the cytosol. ATP:5-fluorodeoxyuridine 5'-phosphotransferase (EC 2.7.1.21), no gene assigned.
- PRPP + Mercaptopurine ⇌ PPi + 6-Thioinosine 5'-monophosphate in the cytosol. 6-thioinosine 5'-monophosphate:diphosphate (EC 2.4.2.8), no gene assigned.
- H2O + NAD + 6-Thioinosine 5'-monophosphate ⇌ NADH + H+ + 6-Thioxanthine 5'-monophosphate in the cytosol. 6-thioinosine 5'-monophosphate:NAD+ oxidoreductase (EC 1.1.1.205), no gene assigned.
- PRPP + 6-Methylmercaptopurine → PPi + 6-Methylthioinosine-5'-monophosphate in the cytosol. 6-methylthiopurine 5'-monophosphate ribonucleotide:diphosphate (EC 2.4.2.8), no gene assigned.
- PRPP + Thioguanine ⇌ PPi + 6-Thioguanosine monophosphate in the cytosol. 6-thioguanosine monophosphate:diphosphate (EC 2.4.2.8), no gene assigned.
- PPi + AMP + L-Glutamate + H+ + 6-Thioguanosine monophosphate → H2O + ATP + L-Glutamine + 6-Thioxanthine 5'-monophosphate in the cytosol. 6-thioxanthine 5'-monophosphate:L-glutamine amido-ligase (EC 6.3.5.2), no gene assigned.
- H2O + SN-38G → Glucuronate + SN-38 in the cytosol. SN38 glucuronide glucuronosohydrolase (EC 3.2.1.31), no gene assigned.